# Fatty acid metabolism - Crotalus tigris (Tiger rattlesnake) (part 1 of 2)
KEGG pathway ctig01212
Organism: Crotalus tigris (Tiger rattlesnake) (Eukaryotes > Animals > Reptiles > Squamata)
Derived from the reference map by orthology, which does not show that the pathway is active here.
Class: Pathway map

Fatty acid biosynthesis, elongation (module M00083, complete in this genome)
(1) Acetyl-[acyl-carrier protein] + Malonyl-[acyl-carrier protein] => Acetoacetyl-[acp]. Acetyl-[acyl-carrier protein] + Malonyl-[acyl-carrier protein] <=> Acetoacetyl-[acp] + CO2 + Acyl-carrier protein (R04355, EC 2.3.1.179, 2.3.1.85). Catalysed by fatty acid synthase, animal type: FASN (120308334); 3-oxoacyl-[acyl-carrier-protein] synthase II: OXSM (120308124).
(2) Acetoacetyl-[acp] => (3R)-3-Hydroxybutanoyl-[acyl-carrier protein]. (3R)-3-Hydroxybutanoyl-[acyl-carrier protein] + NADP+ <=> Acetoacetyl-[acp] + NADPH + H+ (R04533, EC 2.3.1.85, 1.1.1.-). Catalysed by fatty acid synthase, animal type: FASN; carbonyl reductase 4 / 3-oxoacyl-[acyl-carrier protein] reductase beta subunit: CBR4 (120300461).
(3) (3R)-3-Hydroxybutanoyl-[acyl-carrier protein] => But-2-enoyl-[acyl-carrier protein]. (3R)-3-Hydroxybutanoyl-[acyl-carrier protein] <=> But-2-enoyl-[acyl-carrier protein] + H2O (R04428, EC 2.3.1.85, 4.2.1.-). Catalysed by fatty acid synthase, animal type: FASN; 3-hydroxyacyl-thioester dehydratase, animal type: HTD2 (120300508).
(4) But-2-enoyl-[acyl-carrier protein] => Butyryl-[acp]. Butyryl-[acp] + NADP+ <=> But-2-enoyl-[acyl-carrier protein] + NADPH + H+ (R04430, EC 2.3.1.85, 1.3.1.-). Catalysed by fatty acid synthase, animal type: FASN; mitochondrial enoyl-[acyl-carrier protein] reductase / trans-2-enoyl-CoA reductase: MECR (120304143).
(5) Butyryl-[acp] + Malonyl-[acyl-carrier protein] => 3-Oxohexanoyl-[acp]. Butyryl-[acp] + Malonyl-[acyl-carrier protein] <=> 3-Oxohexanoyl-[acp] + CO2 + Acyl-carrier protein (R04952, EC 2.3.1.179, 2.3.1.85). Catalysed by fatty acid synthase, animal type: FASN; 3-oxoacyl-[acyl-carrier-protein] synthase II: OXSM.
(6) 3-Oxohexanoyl-[acp] => (3R)-3-Hydroxyhexanoyl-[acyl-carrier protein]. (3R)-3-Hydroxyhexanoyl-[acyl-carrier protein] + NADP+ <=> 3-Oxohexanoyl-[acp] + NADPH + H+ (R04953, EC 2.3.1.85, 1.1.1.-). Catalysed by fatty acid synthase, animal type: FASN; carbonyl reductase 4 / 3-oxoacyl-[acyl-carrier protein] reductase beta subunit: CBR4.
(7) (3R)-3-Hydroxyhexanoyl-[acyl-carrier protein] => trans-Hex-2-enoyl-[acp]. (3R)-3-Hydroxyhexanoyl-[acyl-carrier protein] <=> trans-Hex-2-enoyl-[acp] + H2O (R04954, EC 2.3.1.85, 4.2.1.-). Catalysed by fatty acid synthase, animal type: FASN; 3-hydroxyacyl-thioester dehydratase, animal type: HTD2.
(8) trans-Hex-2-enoyl-[acp] => Hexanoyl-[acp]. Hexanoyl-[acp] + NADP+ <=> trans-Hex-2-enoyl-[acp] + NADPH + H+ (R04956, EC 2.3.1.85, 1.3.1.-). Catalysed by fatty acid synthase, animal type: FASN; mitochondrial enoyl-[acyl-carrier protein] reductase / trans-2-enoyl-CoA reductase: MECR.
(9) Hexanoyl-[acp] + Malonyl-[acyl-carrier protein] => 3-Oxooctanoyl-[acp]. Hexanoyl-[acp] + Malonyl-[acyl-carrier protein] <=> 3-Oxooctanoyl-[acp] + CO2 + Acyl-carrier protein (R04957, EC 2.3.1.179, 2.3.1.85). Catalysed by fatty acid synthase, animal type: FASN; 3-oxoacyl-[acyl-carrier-protein] synthase II: OXSM.
(10) 3-Oxooctanoyl-[acp] => (3R)-3-Hydroxyoctanoyl-[acyl-carrier protein]. (3R)-3-Hydroxyoctanoyl-[acyl-carrier protein] + NADP+ <=> 3-Oxooctanoyl-[acp] + NADPH + H+ (R04536, EC 2.3.1.85, 1.1.1.-). Catalysed by fatty acid synthase, animal type: FASN; carbonyl reductase 4 / 3-oxoacyl-[acyl-carrier protein] reductase beta subunit: CBR4.
(11) (3R)-3-Hydroxyoctanoyl-[acyl-carrier protein] => trans-Oct-2-enoyl-[acp]. (3R)-3-Hydroxyoctanoyl-[acyl-carrier protein] <=> trans-Oct-2-enoyl-[acp] + H2O (R04537, EC 2.3.1.85, 4.2.1.-). Catalysed by fatty acid synthase, animal type: FASN; 3-hydroxyacyl-thioester dehydratase, animal type: HTD2.
(12) trans-Oct-2-enoyl-[acp] => Octanoyl-[acp]. Octanoyl-[acp] + NADP+ <=> trans-Oct-2-enoyl-[acp] + NADPH + H+ (R04959, EC 2.3.1.85, 1.3.1.-). Catalysed by fatty acid synthase, animal type: FASN; mitochondrial enoyl-[acyl-carrier protein] reductase / trans-2-enoyl-CoA reductase: MECR.
(13) Octanoyl-[acp] + Malonyl-[acyl-carrier protein] => 3-Oxodecanoyl-[acp]. Octanoyl-[acp] + Malonyl-[acyl-carrier protein] <=> 3-Oxodecanoyl-[acp] + CO2 + Acyl-carrier protein (R04960, EC 2.3.1.179, 2.3.1.85). Catalysed by fatty acid synthase, animal type: FASN; 3-oxoacyl-[acyl-carrier-protein] synthase II: OXSM.
(14) 3-Oxodecanoyl-[acp] => (3R)-3-Hydroxydecanoyl-[acyl-carrier protein]. (3R)-3-Hydroxydecanoyl-[acyl-carrier protein] + NADP+ <=> 3-Oxodecanoyl-[acp] + NADPH (R04534, EC 2.3.1.85, 1.1.1.-). Catalysed by fatty acid synthase, animal type: FASN; carbonyl reductase 4 / 3-oxoacyl-[acyl-carrier protein] reductase beta subunit: CBR4.
(15) (3R)-3-Hydroxydecanoyl-[acyl-carrier protein] => trans-Dec-2-enoyl-[acp]. (3R)-3-Hydroxydecanoyl-[acyl-carrier protein] <=> trans-Dec-2-enoyl-[acp] + H2O (R04535, EC 2.3.1.85, 4.2.1.-). Catalysed by fatty acid synthase, animal type: FASN; 3-hydroxyacyl-thioester dehydratase, animal type: HTD2.
(16) trans-Dec-2-enoyl-[acp] => Decanoyl-[acp]. Decanoyl-[acp] + NADP+ <=> trans-Dec-2-enoyl-[acp] + NADPH + H+ (R04962, EC 2.3.1.85, 1.3.1.-). Catalysed by fatty acid synthase, animal type: FASN; mitochondrial enoyl-[acyl-carrier protein] reductase / trans-2-enoyl-CoA reductase: MECR.
(17) Decanoyl-[acp] + Malonyl-[acyl-carrier protein] => 3-Oxododecanoyl-[acp]. Decanoyl-[acp] + Malonyl-[acyl-carrier protein] <=> 3-Oxododecanoyl-[acp] + CO2 + Acyl-carrier protein (R04963, EC 2.3.1.179, 2.3.1.85). Catalysed by fatty acid synthase, animal type: FASN; 3-oxoacyl-[acyl-carrier-protein] synthase II: OXSM.
(18) 3-Oxododecanoyl-[acp] => (3R)-3-Hydroxydodecanoyl-[acyl-carrier protein]. (3R)-3-Hydroxydodecanoyl-[acyl-carrier protein] + NADP+ <=> 3-Oxododecanoyl-[acp] + NADPH + H+ (R04964, EC 2.3.1.85, 1.1.1.-). Catalysed by fatty acid synthase, animal type: FASN; carbonyl reductase 4 / 3-oxoacyl-[acyl-carrier protein] reductase beta subunit: CBR4.
(19) (3R)-3-Hydroxydodecanoyl-[acyl-carrier protein] => trans-Dodec-2-enoyl-[acp]. (3R)-3-Hydroxydodecanoyl-[acyl-carrier protein] <=> trans-Dodec-2-enoyl-[acp] + H2O (R04965, EC 2.3.1.85, 4.2.1.-). Catalysed by fatty acid synthase, animal type: FASN; 3-hydroxyacyl-thioester dehydratase, animal type: HTD2.
(20) trans-Dodec-2-enoyl-[acp] => Dodecanoyl-[acyl-carrier protein]. Dodecanoyl-[acyl-carrier protein] + NADP+ <=> trans-Dodec-2-enoyl-[acp] + NADPH + H+ (R04725, EC 2.3.1.85, 1.3.1.-). Catalysed by fatty acid synthase, animal type: FASN; mitochondrial enoyl-[acyl-carrier protein] reductase / trans-2-enoyl-CoA reductase: MECR.
(21) Dodecanoyl-[acyl-carrier protein] + Malonyl-[acyl-carrier protein] => 3-Oxotetradecanoyl-[acp]. Dodecanoyl-[acyl-carrier protein] + Malonyl-[acyl-carrier protein] <=> 3-Oxotetradecanoyl-[acp] + CO2 + Acyl-carrier protein (R04726, EC 2.3.1.179, 2.3.1.85). Catalysed by fatty acid synthase, animal type: FASN; 3-oxoacyl-[acyl-carrier-protein] synthase II: OXSM.
(22) 3-Oxotetradecanoyl-[acp] => (3R)-3-Hydroxytetradecanoyl-[acyl-carrier protein]. (3R)-3-Hydroxytetradecanoyl-[acyl-carrier protein] + NADP+ <=> 3-Oxotetradecanoyl-[acp] + NADPH + H+ (R04566, EC 2.3.1.85, 1.1.1.-). Catalysed by fatty acid synthase, animal type: FASN; carbonyl reductase 4 / 3-oxoacyl-[acyl-carrier protein] reductase beta subunit: CBR4.
(23) (3R)-3-Hydroxytetradecanoyl-[acyl-carrier protein] => trans-Tetradec-2-enoyl-[acp]. (3R)-3-Hydroxytetradecanoyl-[acyl-carrier protein] <=> trans-Tetradec-2-enoyl-[acp] + H2O (R04568, EC 2.3.1.85, 4.2.1.-). Catalysed by fatty acid synthase, animal type: FASN; 3-hydroxyacyl-thioester dehydratase, animal type: HTD2.
(24) trans-Tetradec-2-enoyl-[acp] => Tetradecanoyl-[acp]. Tetradecanoyl-[acp] + NADP+ <=> trans-Tetradec-2-enoyl-[acp] + NADPH + H+ (R04967, EC 2.3.1.85, 1.3.1.-). Catalysed by fatty acid synthase, animal type: FASN; mitochondrial enoyl-[acyl-carrier protein] reductase / trans-2-enoyl-CoA reductase: MECR.
(25) Tetradecanoyl-[acp] + Malonyl-[acyl-carrier protein] => 3-Oxohexadecanoyl-[acp]. Tetradecanoyl-[acp] + Malonyl-[acyl-carrier protein] <=> 3-Oxohexadecanoyl-[acp] + CO2 + Acyl-carrier protein (R04968, EC 2.3.1.179, 2.3.1.85). Catalysed by fatty acid synthase, animal type: FASN; 3-oxoacyl-[acyl-carrier-protein] synthase II: OXSM.
(26) 3-Oxohexadecanoyl-[acp] => (3R)-3-Hydroxypalmitoyl-[acyl-carrier protein]. (3R)-3-Hydroxypalmitoyl-[acyl-carrier protein] + NADP+ <=> 3-Oxohexadecanoyl-[acp] + NADPH + H+ (R04543, EC 2.3.1.85, 1.1.1.-). Catalysed by fatty acid synthase, animal type: FASN; carbonyl reductase 4 / 3-oxoacyl-[acyl-carrier protein] reductase beta subunit: CBR4.
(27) (3R)-3-Hydroxypalmitoyl-[acyl-carrier protein] => trans-Hexadec-2-enoyl-[acp]. (3R)-3-Hydroxypalmitoyl-[acyl-carrier protein] <=> trans-Hexadec-2-enoyl-[acp] + H2O (R04544, EC 2.3.1.85, 4.2.1.-). Catalysed by fatty acid synthase, animal type: FASN; 3-hydroxyacyl-thioester dehydratase, animal type: HTD2.
(28) trans-Hexadec-2-enoyl-[acp] => Hexadecanoyl-[acp]. Hexadecanoyl-[acp] + NADP+ <=> trans-Hexadec-2-enoyl-[acp] + NADPH + H+ (R04970, EC 2.3.1.85, 1.3.1.-). Catalysed by fatty acid synthase, animal type: FASN; mitochondrial enoyl-[acyl-carrier protein] reductase / trans-2-enoyl-CoA reductase: MECR.

beta-Oxidation (module M00087, complete in this genome)
(1) Palmitoyl-CoA => trans-Hexadec-2-enoyl-CoA. Palmitoyl-CoA + FAD <=> trans-Hexadec-2-enoyl-CoA + FADH2 (R01279, EC 1.3.3.6, 1.3.8.7, 1.3.8.8, 1.3.8.9). Catalysed by acyl-CoA oxidase: ACOX1 (120301174), ACOX3 (120304864); acyl-CoA dehydrogenase: ACADM (120300763); long-chain-acyl-CoA dehydrogenase: ACADL (120312337); very long chain acyl-CoA dehydrogenase: ACADVL (120305692), 120307167.
(2) trans-Hexadec-2-enoyl-CoA <=> (S)-3-Hydroxyhexadecanoyl-CoA. (S)-3-Hydroxyhexadecanoyl-CoA <=> trans-Hexadec-2-enoyl-CoA + H2O (R04738, EC 4.2.1.17). Catalysed by enoyl-CoA hydratase: ECHS1 (120312331); enoyl-CoA hydratase / 3-hydroxyacyl-CoA dehydrogenase / 3,2-trans-enoyl-CoA isomerase: EHHADH (120313906); enoyl-CoA hydratase / long-chain 3-hydroxyacyl-CoA dehydrogenase: HADHA (120309141).
(3) (S)-3-Hydroxyhexadecanoyl-CoA <=> 3-Oxopalmitoyl-CoA. (S)-3-Hydroxyhexadecanoyl-CoA + NAD+ <=> 3-Oxopalmitoyl-CoA + NADH + H+ (R04737, EC 1.1.1.211, 1.1.1.35). Catalysed by 3-hydroxyacyl-CoA dehydrogenase: HADH (120308251); enoyl-CoA hydratase / 3-hydroxyacyl-CoA dehydrogenase / 3,2-trans-enoyl-CoA isomerase: EHHADH; enoyl-CoA hydratase / long-chain 3-hydroxyacyl-CoA dehydrogenase: HADHA.
(4) 3-Oxopalmitoyl-CoA <=> Tetradecanoyl-CoA + Acetyl-CoA. Tetradecanoyl-CoA + Acetyl-CoA <=> CoA + 3-Oxopalmitoyl-CoA (R03991, EC 2.3.1.16). Catalysed by acetyl-CoA acyltransferase 2: ACAA2 (120317454); acetyl-CoA acyltransferase: HADHB (120309142); acetyl-CoA acyltransferase 1: ACAA1 (120313610).
(5) Tetradecanoyl-CoA => trans-Tetradec-2-enoyl-CoA. Tetradecanoyl-CoA + FAD <=> trans-Tetradec-2-enoyl-CoA + FADH2 (R03990, EC 1.3.3.6, 1.3.8.7, 1.3.8.8, 1.3.8.9). Catalysed by acyl-CoA oxidase: ACOX1, ACOX3; acyl-CoA dehydrogenase: ACADM; long-chain-acyl-CoA dehydrogenase: ACADL; very long chain acyl-CoA dehydrogenase: ACADVL, 120307167.
(6) trans-Tetradec-2-enoyl-CoA <=> (S)-3-Hydroxytetradecanoyl-CoA. (S)-3-Hydroxytetradecanoyl-CoA <=> trans-Tetradec-2-enoyl-CoA + H2O (R04740, EC 4.2.1.17). Catalysed by enoyl-CoA hydratase: ECHS1; enoyl-CoA hydratase / 3-hydroxyacyl-CoA dehydrogenase / 3,2-trans-enoyl-CoA isomerase: EHHADH; enoyl-CoA hydratase / long-chain 3-hydroxyacyl-CoA dehydrogenase: HADHA.
(7) (S)-3-Hydroxytetradecanoyl-CoA <=> 3-Oxotetradecanoyl-CoA. (S)-3-Hydroxytetradecanoyl-CoA + NAD+ <=> 3-Oxotetradecanoyl-CoA + NADH (R04739, EC 1.1.1.211, 1.1.1.35). Catalysed by 3-hydroxyacyl-CoA dehydrogenase: HADH; enoyl-CoA hydratase / 3-hydroxyacyl-CoA dehydrogenase / 3,2-trans-enoyl-CoA isomerase: EHHADH; enoyl-CoA hydratase / long-chain 3-hydroxyacyl-CoA dehydrogenase: HADHA.
(8) 3-Oxotetradecanoyl-CoA <=> Lauroyl-CoA + Acetyl-CoA. Lauroyl-CoA + Acetyl-CoA <=> CoA + 3-Oxotetradecanoyl-CoA (R03858, EC 2.3.1.16). Catalysed by acetyl-CoA acyltransferase 2: ACAA2; acetyl-CoA acyltransferase: HADHB; acetyl-CoA acyltransferase 1: ACAA1.
(9) Lauroyl-CoA => 2-trans-Dodecenoyl-CoA. Lauroyl-CoA + FAD <=> 2-trans-Dodecenoyl-CoA + FADH2 (R03857, EC 1.3.3.6, 1.3.8.7, 1.3.8.8). Catalysed by acyl-CoA oxidase: ACOX1, ACOX3; acyl-CoA dehydrogenase: ACADM; long-chain-acyl-CoA dehydrogenase: ACADL.
(10) 2-trans-Dodecenoyl-CoA <=> (S)-3-Hydroxydodecanoyl-CoA. (S)-3-Hydroxydodecanoyl-CoA <=> 2-trans-Dodecenoyl-CoA + H2O (R04170, EC 4.2.1.17). Catalysed by enoyl-CoA hydratase: ECHS1; enoyl-CoA hydratase / 3-hydroxyacyl-CoA dehydrogenase / 3,2-trans-enoyl-CoA isomerase: EHHADH; enoyl-CoA hydratase / long-chain 3-hydroxyacyl-CoA dehydrogenase: HADHA.
(11) (S)-3-Hydroxydodecanoyl-CoA <=> 3-Oxododecanoyl-CoA. (S)-3-Hydroxydodecanoyl-CoA + NAD+ <=> 3-Oxododecanoyl-CoA + NADH + H+ (R04741, EC 1.1.1.211, 1.1.1.35). Catalysed by 3-hydroxyacyl-CoA dehydrogenase: HADH; enoyl-CoA hydratase / 3-hydroxyacyl-CoA dehydrogenase / 3,2-trans-enoyl-CoA isomerase: EHHADH; enoyl-CoA hydratase / long-chain 3-hydroxyacyl-CoA dehydrogenase: HADHA.
(12) 3-Oxododecanoyl-CoA <=> Decanoyl-CoA + Acetyl-CoA. Decanoyl-CoA + Acetyl-CoA <=> CoA + 3-Oxododecanoyl-CoA (R04742, EC 2.3.1.16). Catalysed by acetyl-CoA acyltransferase 2: ACAA2; acetyl-CoA acyltransferase: HADHB; acetyl-CoA acyltransferase 1: ACAA1.
(13) Decanoyl-CoA => trans-Dec-2-enoyl-CoA. Decanoyl-CoA + FAD <=> trans-Dec-2-enoyl-CoA + FADH2 (R04754, EC 1.3.3.6, 1.3.8.7, 1.3.8.8). Catalysed by acyl-CoA oxidase: ACOX1, ACOX3; acyl-CoA dehydrogenase: ACADM; long-chain-acyl-CoA dehydrogenase: ACADL.
(14) trans-Dec-2-enoyl-CoA <=> (S)-Hydroxydecanoyl-CoA. (S)-Hydroxydecanoyl-CoA <=> trans-Dec-2-enoyl-CoA + H2O (R04744, EC 4.2.1.17). Catalysed by enoyl-CoA hydratase: ECHS1; enoyl-CoA hydratase / 3-hydroxyacyl-CoA dehydrogenase / 3,2-trans-enoyl-CoA isomerase: EHHADH; enoyl-CoA hydratase / long-chain 3-hydroxyacyl-CoA dehydrogenase: HADHA.
(15) (S)-Hydroxydecanoyl-CoA <=> 3-Oxodecanoyl-CoA. (S)-Hydroxydecanoyl-CoA + NAD+ <=> 3-Oxodecanoyl-CoA + NADH + H+ (R04743, EC 1.1.1.211, 1.1.1.35). Catalysed by 3-hydroxyacyl-CoA dehydrogenase: HADH; enoyl-CoA hydratase / 3-hydroxyacyl-CoA dehydrogenase / 3,2-trans-enoyl-CoA isomerase: EHHADH; enoyl-CoA hydratase / long-chain 3-hydroxyacyl-CoA dehydrogenase: HADHA.
(16) 3-Oxodecanoyl-CoA <=> Octanoyl-CoA + Acetyl-CoA. Octanoyl-CoA + Acetyl-CoA <=> CoA + 3-Oxodecanoyl-CoA (R03778, EC 2.3.1.16). Catalysed by acetyl-CoA acyltransferase 2: ACAA2; acetyl-CoA acyltransferase: HADHB; acetyl-CoA acyltransferase 1: ACAA1.
(17) Octanoyl-CoA => trans-Oct-2-enoyl-CoA. Octanoyl-CoA + FAD <=> trans-Oct-2-enoyl-CoA + FADH2 (R03777, EC 1.3.3.6, 1.3.8.7, 1.3.8.8). Catalysed by acyl-CoA oxidase: ACOX1, ACOX3; acyl-CoA dehydrogenase: ACADM; long-chain-acyl-CoA dehydrogenase: ACADL.
(18) trans-Oct-2-enoyl-CoA <=> (S)-3-Hydroxyoctanoyl-CoA. (S)-3-Hydroxyoctanoyl-CoA <=> trans-Oct-2-enoyl-CoA + H2O (R04746, EC 4.2.1.17). Catalysed by enoyl-CoA hydratase: ECHS1; enoyl-CoA hydratase / 3-hydroxyacyl-CoA dehydrogenase / 3,2-trans-enoyl-CoA isomerase: EHHADH; enoyl-CoA hydratase / long-chain 3-hydroxyacyl-CoA dehydrogenase: HADHA.
(19) (S)-3-Hydroxyoctanoyl-CoA <=> 3-Oxooctanoyl-CoA. (S)-3-Hydroxyoctanoyl-CoA + NAD+ <=> 3-Oxooctanoyl-CoA + NADH + H+ (R04745, EC 1.1.1.211, 1.1.1.35). Catalysed by 3-hydroxyacyl-CoA dehydrogenase: HADH; enoyl-CoA hydratase / 3-hydroxyacyl-CoA dehydrogenase / 3,2-trans-enoyl-CoA isomerase: EHHADH; enoyl-CoA hydratase / long-chain 3-hydroxyacyl-CoA dehydrogenase: HADHA.
(20) 3-Oxooctanoyl-CoA <=> Hexanoyl-CoA + Acetyl-CoA. Hexanoyl-CoA + Acetyl-CoA <=> CoA + 3-Oxooctanoyl-CoA (R04747, EC 2.3.1.16). Catalysed by acetyl-CoA acyltransferase 2: ACAA2; acetyl-CoA acyltransferase: HADHB; acetyl-CoA acyltransferase 1: ACAA1.
(21) Hexanoyl-CoA => trans-Hex-2-enoyl-CoA. Hexanoyl-CoA + FAD <=> trans-Hex-2-enoyl-CoA + FADH2 (R04751, EC 1.3.3.6, 1.3.8.1, 1.3.8.5, 1.3.8.7, 1.3.8.8). Catalysed by acyl-CoA oxidase: ACOX1, ACOX3; butyryl-CoA dehydrogenase: ACADS (120297914); acyl-CoA dehydrogenase: ACADM; long-chain-acyl-CoA dehydrogenase: ACADL; short-chain 2-methylacyl-CoA dehydrogenase: ACADSB (120306289).
(22) trans-Hex-2-enoyl-CoA <=> (S)-Hydroxyhexanoyl-CoA. (S)-Hydroxyhexanoyl-CoA <=> trans-Hex-2-enoyl-CoA + H2O (R04749, EC 4.2.1.17). Catalysed by enoyl-CoA hydratase: ECHS1; enoyl-CoA hydratase / 3-hydroxyacyl-CoA dehydrogenase / 3,2-trans-enoyl-CoA isomerase: EHHADH; enoyl-CoA hydratase / long-chain 3-hydroxyacyl-CoA dehydrogenase: HADHA.
(23) (S)-Hydroxyhexanoyl-CoA <=> 3-Oxohexanoyl-CoA. (S)-Hydroxyhexanoyl-CoA + NAD+ <=> 3-Oxohexanoyl-CoA + NADH + H+ (R04748, EC 1.1.1.211, 1.1.1.35). Catalysed by 3-hydroxyacyl-CoA dehydrogenase: HADH; enoyl-CoA hydratase / 3-hydroxyacyl-CoA dehydrogenase / 3,2-trans-enoyl-CoA isomerase: EHHADH; enoyl-CoA hydratase / long-chain 3-hydroxyacyl-CoA dehydrogenase: HADHA.
(24) 3-Oxohexanoyl-CoA <=> Butanoyl-CoA + Acetyl-CoA. Acetyl-CoA + Butanoyl-CoA <=> CoA + 3-Oxohexanoyl-CoA (R01177, EC 2.3.1.16, 2.3.1.9). Catalysed by acetyl-CoA C-acetyltransferase: ACAT1 (120298523), 120314791, 120314792, 120314808; acetyl-CoA acyltransferase 2: ACAA2; acetyl-CoA acyltransferase: HADHB; acetyl-CoA acyltransferase 1: ACAA1.
